Redox Metabolism in an organism or community that the file does not name
Subsystem of SRR9275519.asm1 (Gibbons-Lab/2021_microbiome_course_data), a genome-scale metabolic model of an organism or community that the file does not name. It holds 4 reactions and 2 genes.
The model file names no subsystems; reactions are grouped by the subsystem or pathway that their identifiers have in BiGG, VMH, KEGG or MetaCyc, so a group may be only a fragment of its pathway.

1. CMCBTFL
   Carboxymycobactin T (R=8 carbon, final carbon is carboxyl group) [cytosol] + Iron (Fe3+) [extracellular space] => Iron(III) chelated carboxymycobactin T (R=8 carbon, final carbon is carboxyl group) [cytosol]
   Genes: k141_25_57
   MetaNetX MNXR96798

2. CMCBTFU
   Iron(III) chelated carboxymycobactin T (R=8 carbon, final carbon is carboxyl group) => Carboxymycobactin T (R=8 carbon, final carbon is carboxyl group) + Iron (Fe3+) + H+  (cytosol)
   Genes: k141_25_57
   MetaNetX MNXR96799

3. Formyl coa hydrolase, EC 3.1.2.10
   Formyl-CoA(4-) + H2O => Coenzyme A + Formate + H+  (cytosol)
   Genes: k141_45_126
   Rhea 19741, 19742; KEGG R00521; MetaNetX MNXR99473

4. FORMCOAL
   ATP + Coenzyme A + Formate <=> AMP + Formyl-CoA(4-) + Diphosphate  (cytosol)
   MetaNetX MNXR99618